AGORA2 Kocuria palustris PEL: Citric acid cycle
Organism: Kocuria palustris PEL
22 reactions and 24 genes.
Reactions are grouped by the subsystem they have in other AGORA2 strains.

reaction | equation | compartment | EC | gene rule | PMID
aconitase (half-reaction A, Citrate hydro-lyase) | Citrate <=> cis-Aconitate + H2O | cytoplasm | 4.2.1.3 | g.25806.CDS.1797 and g.25806.CDS.1797 | -
aconitase (half-reaction B, Isocitrate hydro-lyase) | cis-Aconitate + H2O <=> Isocitrate | cytoplasm | 4.2.1.3 | g.25806.CDS.1797 and g.25806.CDS.1797 | -
Isocitrate Dehydrogenase (NADP) | Isocitrate + NADP+ => 2-Oxoglutarate + CO2 + NADPH | cytoplasm | 1.1.1.42 | 1236550.3.1379_10.peg or 1236550.3.1379_10.peg | -
2-oxoglutarate dehydrogenase | 2-Oxoglutarate + H+ + Thiamine diphosphate => 3-Carboxy-1-hydroxypropyl-ThPP + CO2 | cytoplasm | 1.2.4.2 | 1236550.3.1584_12_11.peg or 1236550.3.1584_12_11.peg | -
3-Carboxy-1-hydroxypropyl-ThPP:lipoamide | 3-Carboxy-1-hydroxypropyl-ThPP + lipoamide <=> S-Succinyldihydrolipoamide + Thiamine diphosphate | cytoplasm | 1.2.4.2 | 1236550.3.1584_12_11.peg or 1236550.3.1584_12_11.peg | -
Citrate Lyase | Citrate => Acetate + Oxaloacetate | cytoplasm | 4.1.3.6 | g.25806.CDS.483 or g.25806.CDS.39 | -
Malate Dehydrogenase | L-malate + NAD+ <=> H+ + NADH + Oxaloacetate | cytoplasm | 1.1.1.299, 1.1.1.37 | 1236550.3.1937_38.peg | -
ITP oxaloacetate carboxy lyase adding ITP phosphoenolpyruvate forming, irreversible | ITP(3-) + Oxaloacetate => CO2 + IDP(3-) + Phosphoenolpyruvate | cytoplasm | - | g.25806.CDS.917 | -
Oxaloacetate synthase, reversible | Citrate + CoA + H+ <=> Acetyl-CoA + H2O + Oxaloacetate | cytoplasm | 2.3.3.1, 2.3.3.3, 4.1.3.7 | 1236550.3.1356.peg | -
succinate dehyrdogenase | FADH2 + Ubiquinone-8 <=> FAD + Ubiquinol-8 | cytoplasm | 1.3.99.1 | ((g.25806.CDS.2294 or g.25806.CDS.695) and g.25806.CDS.2223) or g.25806.CDS.2067 or g.25806.CDS.2538 | -
fumarate reductase | Fumarate + Menaquinol 8 => Menaquinone 8 + Succinate | cytoplasm | 1.3.99.1 | 1236550.3.2110_22.peg or 1236550.3.2111_23.peg | -
Malate dehydrogenase (menaquinone 8 as acceptor) | L-malate + Menaquinone 8 => Menaquinol 8 + Oxaloacetate | cytoplasm | 1.1.5.4 | 1236550.3.1640_40.peg | -
succinate dehydrogenase (irreversible) (menaquinone8) | Menaquinone 8 + Succinate => Fumarate + Menaquinol 8 | cytoplasm | - | 1236550.3.2108_29.peg or 1236550.3.2109_33.peg or 1236550.3.499_30.peg or 1236550.3.500_28.peg | -
fumarate reductase | 2-Demethylmenaquinol 8 + Fumarate => 2-Demethylmenaquinone 8 + Succinate | cytoplasm | 1.3.99.1 | 1236550.3.2110_22.peg or 1236550.3.2111_23.peg | -
succinate dehydrogenase | FAD + Succinate <=> FADH2 + Fumarate | cytoplasm | 1.3.5.2 | g.25806.CDS.2067 or g.25806.CDS.2538 or (unknown gene and g.25806.CDS.2223 and (g.25806.CDS.2294 or g.25806.CDS.695)) | -
fumarate reductase | Fumarate + Ubiquinol-8 => Ubiquinone-8 + Succinate | cytoplasm | 1.3.99.1 | - | -
succinate dehydrogenase (irreversible) | Ubiquinone-8 + Succinate => Fumarate + Ubiquinol-8 | cytoplasm | 1.3.5.2 | 1236550.3.2108_29.peg or 1236550.3.2109_33.peg or 1236550.3.499_30.peg or 1236550.3.500_28.peg | -
Fumarase | Fumarate + H2O <=> L-malate | cytoplasm | 4.2.1.2 | 1236550.3.194_36.peg | -
(S)-Malate:FAD oxidoreductase, irreversible | FAD + L-malate => FADH2 + Oxaloacetate | cytoplasm | - | g.25806.CDS.1913 | -
Malate dehydrogenase (ubiquinone 8 as acceptor) | L-malate + Ubiquinone-8 => Oxaloacetate + Ubiquinol-8 | cytoplasm | 1.1.5.4 | 1236550.3.1640_40.peg | -
succinyl-CoA synthetase (ADP-forming) | ATP + CoA + Succinate <=> ADP + phosphate + Succinyl-CoA | cytoplasm | 6.2.1.5 | 1236550.3.2236_21.peg or 1236550.3.2237_20.peg | -
succinyl-CoA:enzyme N6-(dihydrolipoyl)lysine S-succinyltransferase, irreversible | dihydrolipoamide + Succinyl-CoA => S-Succinyldihydrolipoamide + CoA | cytoplasm | - | 1236550.3.1584_12_11.peg or 1236550.3.1584_12_11.peg | -